One subsystem of blankName (saracardoso/Metabolic_Models), a genome-scale metabolic model of Homo sapiens: 106 reactions and 109 genes.

reaction | equation | compartment | EC | gene rule | PMID
MAR03940 | O2 + phenylalanine + tetrahydrobiopterin => dihydrobiopterin + H2O + tyrosine | cytosol | 1.14.16.1 | PAH | 3298976, 4074362 Closed in the default model.
MAR06728 | O2 + tetrahydrobiopterin + tyrosine => dihydrobiopterin + H2O + L-dopa | cytosol | 1.14.16.2 | TH | - Closed in the default model.
MAR06730 | L-dopa + SAM => 3-O-methyldopa + H+ + SAH | cytosol | 2.1.1.6 | COMT or LRRC51 or TOMT | 12075857 Closed in the default model.
MAR06731 | H+ + L-dopa => CO2 + dopamine | cytosol | 4.1.1.28 | DDC | - Closed in the default model.
MAR06734 | H2O + salsolinol <=> acetaldehyde + dopamine | cytosol | - | - | 8891913, 10556560, 8891913, 10556560, 8891913, 10556560
MAR06765 | 3-methoxytyramine + acetaldehyde => H2O + N-methylsalsolinol | cytosol | - | - | 8891913, 10556560, 8891913, 8891913, 10556560, 10556560 Closed in the default model.
MAR06741 | ascorbate + dopamine + O2 => dehydroascorbic acid + H2O + noradrenaline | cytosol | 1.14.17.1 | DBH | - Closed in the default model.
MAR06742 | 4,6,7-trihydroxy-1,2,3,4-tetrahydroisoquinoline + H2O <=> formaldehyde + noradrenaline | cytosol | - | - | 8891913
MAR06743 | noradrenaline + SAM => adrenaline + H+ + SAH | cytosol | 2.1.1.28 | PNMT | -
MAR06745 | adrenaline + H2O + O2 => 3,4-dihydroxymandelaldehyde + H2O2 + methylamine | cytosol | 1.4.3.4 | MAOB or MAOA | - Closed in the default model.
MAR06753 | 3,4-dihydroxymandelaldehyde + H2O + NAD+ => 3,4-dihydroxymandelate + 2 H+ + NADH | cytosol | 1.2.1.5 | ALDH3B1 or ALDH3A1 or ALDH3B2 or ALDH1A3 | 10424772, 11958479, 3466164 Closed in the default model.
MAR06755 | 3,4-dihydroxymandelate + SAM => H+ + SAH + vanillylmandelate | cytosol | 2.1.1.6 | COMT or LRRC51 or TOMT | - Closed in the default model.
MAR06754 | 3,4-dihydroxymandelaldehyde + H2O + NADP+ => 3,4-dihydroxymandelate + 2 H+ + NADPH | cytosol | 1.2.1.5 | ALDH3B1 or ALDH3A1 or ALDH3B2 or ALDH1A3 | 11790142, 12604221
MAR06756 | 3,4-dihydroxymandelaldehyde + H+ + NADH <=> 3,4-dihydroxyphenylethyleneglycol + NAD+ | cytosol | 1.1.1.1 | ADHFE1 or ADH6 or ADH1A or ADH7 or ADH1B or ADH5 or ADH4 or ADH1C | -
MAR06746 | adrenaline + SAM => H+ + L-metanephrine + SAH | cytosol | 2.1.1.6 | COMT or LRRC51 or TOMT | -
MAR06747 | H2O + L-metanephrine + O2 => 3-methoxy-4-hydroxyphenylglycolaldehyde + H2O2 + methylamine | cytosol | 1.4.3.4 | MAOB or MAOA | - Closed in the default model.
MAR06748 | 3-methoxy-4-hydroxyphenylglycolaldehyde + H2O + NAD+ => 2 H+ + NADH + vanillylmandelate | cytosol | 1.2.1.5 | ALDH3B1 or ALDH3A1 or ALDH3B2 or ALDH1A3 | 17379813, 18621017 Closed in the default model.
MAR06749 | 3-methoxy-4-hydroxyphenylglycolaldehyde + H2O + NADP+ => 2 H+ + NADPH + vanillylmandelate | cytosol | 1.2.1.5 | ALDH3B1 or ALDH3A1 or ALDH3B2 or ALDH1A3 | 17379813, 18621017
MAR06750 | noradrenaline + SAM => H+ + normetanephrine + SAH | cytosol | 2.1.1.6 | COMT or LRRC51 or TOMT | -
MAR06751 | H2O + normetanephrine + O2 => 3-methoxy-4-hydroxyphenylglycolaldehyde + H+ + H2O2 + NH3 | cytosol | 1.4.3.4 | MAOB or MAOA | -
MAR06752 | H2O + noradrenaline + O2 => 3,4-dihydroxymandelaldehyde + H+ + H2O2 + NH3 | cytosol | 1.4.3.4 | MAOB or MAOA | -
MAR06758 | dopamine + H2O + O2 => 3,4-dihydroxyphenylacetaldehyde + H+ + H2O2 + NH3 | cytosol | 1.4.3.4, 1.4.3.6, 1.4.3.21, 1.4.3.22 | AOC1 or MAOB or AOC3 or AOC2 or MAOA | -
MAR06760 | 3,4-dihydroxyphenylacetaldehyde + H2O + NAD+ => 3,4-dihydroxyphenylacetate + 2 H+ + NADH | cytosol | 1.2.1.5 | ALDH3B1 or ALDH3A1 or ALDH3B2 or ALDH1A3 | - Closed in the default model.
MAR06762 | 3,4-dihydroxyphenylacetate + SAM => H+ + homovanillate + SAH | cytosol | 2.1.1.6 | COMT or LRRC51 or TOMT | -
MAR06761 | 3,4-dihydroxyphenylacetaldehyde + H2O + NADP+ => 3,4-dihydroxyphenylacetate + 2 H+ + NADPH | cytosol | 1.2.1.5 | ALDH3B1 or ALDH3A1 or ALDH3B2 or ALDH1A3 | -
MAR06763 | dopamine + SAM => 3-methoxytyramine + H+ + SAH | cytosol | 2.1.1.6 | COMT or LRRC51 or TOMT | -
MAR06764 | 3-methoxytyramine + H2O + O2 => 3-methoxy-4-hydroxyphenylacetaldehyde + H+ + H2O2 + NH3 | cytosol | 1.4.3.4 | MAOB or MAOA | - Closed in the default model.
MAR06766 | 3-methoxy-4-hydroxyphenylacetaldehyde + H2O + NAD+ => 2 H+ + homovanillate + NADH | cytosol | 1.2.1.5 | ALDH3B1 or ALDH3A1 or ALDH3B2 or ALDH1A3 | 17379813, 18621017 Closed in the default model.
MAR06767 | 3-methoxy-4-hydroxyphenylacetaldehyde + H2O + NADP+ => 2 H+ + homovanillate + NADPH | cytosol | 1.2.1.5 | ALDH3B1 or ALDH3A1 or ALDH3B2 or ALDH1A3 | 1898068 Closed in the default model.
MAR06808 | dopamine + H2O2 => dopamine-O-quinone + 2 H2O | cytosol | 1.11.1.7 | PRDX6 or EPX or PXDN or PXDNL or LPO | 9164836 Closed in the default model.
MAR06811 | 5-S-glutathionyl-dopamine <=> dopamine-O-quinone + GSH | cytosol | 2.5.1.18 | MGST1 or GSTO2 or GSTP1 or MGST2 or GSTT2 or GSTZ1 or GSTT2B or GSTM1 or GSTM5 or GSTM3 or MGST3 or GSTO1 or HPGDS or GSTM4 or GSTA4 or GSTA3 or GSTA5 or GSTK1 or GSTM2 or GSTA1 or GSTA2 | 9164836, 10903891
MAR06813 | dopamine-O-quinone + H2O2 => dopaminochrome + H+ + 2 H2O | cytosol | 1.11.1.7, 1.11.1.8, 1.11.2.2 | MPO or TPO or PRDX6 or EPX or LPO | - Closed in the default model.
MAR06817 | dopaminochrome + H+ + NADPH => leukoaminochrome + NADP+ | cytosol | 1.6.5.5 | CRYZ | 9164836 Closed in the default model.
MAR06883 | 5-S-glutathionyl-L-dopa <=> GSH + L-dopaquinone | cytosol | 2.5.1.18 | MGST1 or GSTO2 or GSTP1 or MGST2 or GSTT2 or GSTZ1 or GSTT2B or GSTM1 or GSTM5 or GSTM3 or MGST3 or GSTO1 or HPGDS or GSTM4 or GSTA4 or GSTA3 or GSTA5 or GSTK1 or GSTM2 or GSTA1 or GSTA2 | 10903891, 10903891, 10903891, 10903891
MAR06876 | 2-carboxy-2,3-dihydro-5,6-dihydroxyindole + L-dopaquinone => L-dopa + L-dopachrome | cytosol | - | - | 11744399 Closed in the default model.
MAR06888 | L-dopachrome => 5,6-dihydroxyindole-2-carboxylate | cytosol | 5.3.3.12 | DCT | - Closed in the default model.
MAR06729 | 2 H+ + O2 + tyrosine => H2O + L-dopa | cytosol | 1.14.18.1 | TYR | - Closed in the default model.
MAR06768 | AKG + tyrosine => 4-hydroxyphenylpyruvate + glutamate | cytosol | 2.6.1.1, 2.6.1.5, 2.6.1.57 | GOT1 or GOT2 or TAT | 15865, 3207426, 4396841, 7719646, 7999802 Closed in the default model.
MAR06772 | 4-hydroxyphenylpyruvate + O2 => CO2 + homogentisate | cytosol | 1.13.11.27 | HPD | 2014797, 3037254, 4627454 Closed in the default model.
MAR06774 | homogentisate + O2 => 4-maleylacetoacetate + H+ | cytosol | 1.13.11.5 | HGD | 7705358, 9244427
MAR06776 | 4-maleylacetoacetate => fumarylacetoacetate | cytosol | 5.2.1.2 | GSTZ1 | -
MAR06778 | fumarylacetoacetate + H2O => acetoacetate + fumarate + H+ | cytosol | 3.7.1.2 | FAH | 8364576
MAR06782 | 4-hydroxyphenylpyruvate + H+ + NADH => 4-hydroxyphenyllactate + NAD+ | cytosol | 1.1.1.222, 1.1.1.237 | - | -
MAR06783 | 4-hydroxyphenyllactate => 4-coumarate + H2O | cytosol | - | - | -
MAR06784 | 4-coumarate + ATP + CoA => 4-coumaroyl-CoA + AMP + PPi | cytosol | 6.2.1.12 | - | -
MAR06785 | 4-coumaroyl-CoA + CoA + H2O + NAD+ => 4-hydroxybenzoyl-CoA + acetyl-CoA + H+ + NADH | cytosol | - | - | -
MAR06786 | 4-hydroxybenzoyl-CoA + H2O => 4-hydroxybenzoate + CoA + H+ | cytosol | 3.1.2.23 | - | -
MAR04222 | 4-hydroxy-2-quinolinecarboxylic acid + glutamate + H2O <=> AKG + kynurenine | cytosol | 2.6.1.7 | AADAT or KYAT3 or KYAT1 | 10756023, 10756023
MAR04244 | 3-hydroxy-L-kynurenine + AKG => 4-(2-amino-3-hydroxyphenyl)-2,4-dioxobutanoate + glutamate | cytosol | 2.6.1.7 | AADAT or KYAT3 or KYAT1 | 1017797 Closed in the default model.
MAR04245 | 4-(2-amino-3-hydroxyphenyl)-2,4-dioxobutanoate => H2O + xanthurenate | cytosol | - | - | 18124509, 6027578 Closed in the default model.
MAR04246 | 3-hydroxy-L-kynurenine + AKG <=> glutamate + H2O + xanthurenate | cytosol | 2.6.1.7 | AADAT or KYAT3 or KYAT1 | 10559215, 8908429
MAR06725 | AKG + phenylalanine => glutamate + phenylpyruvate | cytosol | 2.6.1.1, 2.6.1.5, 2.6.1.57 | GOT1 or GOT2 or TAT | - Closed in the default model.
MAR06726 | O2 + phenylpyruvate => 2-hydroxyphenylacetate + CO2 | cytosol | 1.13.11.27 | HPD | -
MAR04224 | H2O + kynurenine => alanine + anthranilate + H+ | cytosol | 3.7.1.3 | KYNU | 12850267, 2243296, 2732805, 377059, 501446, 6027578, 6466295 Closed in the default model.
MAR06720 | 2 H+ + kynurenine + UDP-glucuronate => 3-hydroxykynurenine-O-beta-D-glucoside + UDP | cytosol | - | - | -
MAR06721 | 3-hydroxykynurenine-O-beta-D-glucoside + NADH => 4-(2-amino-3-hydroxyphenyl)-4-oxobutanoic acid-O-glucoside + NAD+ + NH3 | cytosol | 3.5.4.- | - | 10409626
MAR06770 | H2O + O2 + tyrosine => 4-hydroxyphenylpyruvate + H+ + H2O2 + NH3 | cytosol | 1.4.3.2 | IL4I1 | 15865, 3207426, 4396841, 7719646, 7999802
MAR06787 | H+ + tyrosine => CO2 + tyramine | cytosol | 4.1.1.28 | DDC | -
MAR06789 | H2O + O2 + tyramine => 4-hydroxyphenylacetaldehyde + H+ + H2O2 + NH3 | cytosol | 1.4.3.4, 1.4.3.21 | AOC1 or MAOB or AOC3 or AOC2 or MAOA | -
MAR06790 | 4-hydroxyphenylacetaldehyde + H2O + NAD+ => 4-hydroxyphenylacetate + 2 H+ + NADH | cytosol | 1.2.1.5 | ALDH3B1 or ALDH3A1 or ALDH3B2 or ALDH1A3 | -
MAR06791 | 4-hydroxyphenylacetaldehyde + H2O + NADP+ => 4-hydroxyphenylacetate + 2 H+ + NADPH | cytosol | 1.2.1.5 | ALDH3B1 or ALDH3A1 or ALDH3B2 or ALDH1A3 | - Closed in the default model.
MAR06874 | O2 + tyrosine => H2O + L-dopaquinone | cytosol | 1.14.18.1 | TYR | - Closed in the default model.
MAR04214 | O2 + tryptophan => L-formylkynurenine | cytosol | 1.13.11.11, 1.13.11.52 | IDO1 or TDO2 or IDO2 | 10564724, 446865, 7514170
MAR04216 | H2O + L-formylkynurenine => formate + H+ + kynurenine | cytosol | 3.5.1.49, 3.5.1.9 | AFMID | -
MAR04218 | H2O + L-formylkynurenine => alanine + formylanthranilate + H+ | cytosol | 3.7.1.3 | KYNU | 11354681, 162555, 17334708, 1772066
MAR04219 | formylanthranilate + H2O => anthranilate + formate + H+ | cytosol | 3.5.1.9 | AFMID | 4140137, 4190298
MAR04220 | 3-hydroxy-L-kynurenine + H2O + NADP+ => H+ + kynurenine + NADPH + O2 | cytosol | 1.14.13.9 | KMO | - Closed in the default model.
MAR04225 | 3-hydroxy-L-kynurenine + H2O => 3-hydroxyanthranilate + alanine | cytosol | 3.7.1.3 | KYNU | -
MAR04231 | 2-amino-3-carboxymuconate semialdehyde + H+ => 2-aminomuconate semialdehyde + CO2 | cytosol | 4.1.1.45 | ACMSD | 12140278
MAR04232 | 2-aminomuconate semialdehyde <=> H+ + H2O + picolinic acid | cytosol | - | - | 9291104
MAR04233 | 2-aminomuconate semialdehyde + H2O + NAD+ => 2-aminomuconate + 2 H+ + NADH | cytosol | 1.2.1.32 | - | - Closed in the default model.
MAR04235 | 2-aminomuconate + H2O + NADPH => 2-oxoadipate + NADP+ + NH3 | cytosol | 1.5.1.- | - | - Closed in the default model.
MAR04242 | glutaryl-CoA + H+ + ubiquinone => CO2 + crotonyl-CoA + ubiquinol | mitochondria | 1.3.8.6 | GCDH | 3081514
MAR04243 | FAD + glutaryl-CoA + H+ => CO2 + crotonyl-CoA + FADH2 | mitochondria | 1.3.8.6 | GCDH | -
MAR06707 | H+ + tryptophan => CO2 + tryptamine | cytosol | 4.1.1.28 | DDC | -
MAR06713 | H2O + O2 + tryptamine => H+ + H2O2 + indole-3-acetaldehyde + NH3 | cytosol | 1.4.3.4, 1.4.3.22 | AOC1 or MAOB or MAOA | -
MAR06714 | H2O + indole-3-acetaldehyde + NAD+ => 2 H+ + indoleacetate + NADH | cytosol | 1.2.1.3 | ALDH3A2 or ALDH2 or ALDH1B1 or ALDH9A1 or ALDH7A1 | -
MAR06716 | 5-hydroxy-L-tryptophan + O2 => 5-hydroxy-N-formylkynurenine | cytosol | 1.13.11.52 | IDO1 or IDO2 | -
MAR06717 | 5-hydroxy-N-formylkynurenine + H2O => 5-hydroxykynurenine + formate + H+ | cytosol | 3.5.1.9 | AFMID | -
MAR06718 | 5-hydroxykynurenine + H+ => 5-hydroxykynurenamine + CO2 | cytosol | 4.1.1.28 | DDC | -
MAR06719 | 5-hydroxykynurenamine + O2 => 4,6-dihydroxyquinoline + H+ + H2O2 + NH3 | cytosol | 1.4.3.4 | MAOB or MAOA | -
MAR06736 | salsolinol + SAM => H+ + N-methylsalsolinol + SAH | cytosol | 2.1.1.6 | COMT or LRRC51 or TOMT | 10556560, 8891913, 10556560, 8891913, 10556560, 8891913, 10556560, 8891913 Closed in the default model.
MAR06738 | H2O + salsolinol-1-carboxylate => dopamine + pyruvate | cytosol | - | - | 10556560, 10556560, 8891914, 8891914, 8891914, 10556560 Closed in the default model.
MAR06740 | salsolinol-1-carboxylate => 1,2-dehydrosalsolinol + CO2 + 2 H+ | cytosol | 4.1.1.28 | DDC | 10556560, 8891913, 10556560, 8891913, 10556560, 8891913, 10556560, 8891913 Closed in the default model.
MAR06807 | 6,7-dihydroxy-1,2,3,4-tetrahydroisoquinoline + H2O => dopamine + formaldehyde | cytosol | - | - | 8891913 Closed in the default model.
MAR06849 | 3,5-diiodo-L-thyronine + NADPH <=> 3-monoiodo-L-thyronine + iodide + NADP+ | endoplasmic reticulum | 1.97.1.10 | DIO2 or DIO1 | -
MAR06841 | 3,5-diiodo-L-thyronine + iodide + NADP+ <=> NADPH + triiodothyronine | endoplasmic reticulum | 1.97.1.10 | DIO2 or DIO1 | -
MAR06875 | 2-carboxy-2,3-dihydro-5,6-dihydroxyindole + H+ => L-dopaquinone | cytosol | - | - | 11744399 Closed in the default model.
MAR06877 | 5-S-cysteinyldopa => cysteine + L-dopaquinone | cytosol | - | - | 8931873, 8819121, 8819121, 8931873, 8819121, 8931873 Closed in the default model.
MAR07628 | O2 + phenylalanine => 2-phenylacetamide + CO2 + H2O | cytosol | 1.11.1.7 | PRDX6 or EPX or PXDN or PXDNL or LPO | -
MAR07756 | 2-phenylacetamide + H2O => H+ + NH3 + phenylacetate | cytosol | 3.5.1.4 | FAAH2 | -
MAR08794 | ATP + CoA + phenylacetate => AMP + phenylacetyl-CoA + PPi | cytosol | - | - | -
MAR08795 | glutamine + phenylacetyl-CoA => CoA + phenylacetylglutamine | cytosol | - | - | -
MAR08796 | glycine + phenylacetyl-CoA => CoA + H+ + phenylacetylglycine | cytosol | 2.3.1.13 | GLYAT | - Closed in the default model.
MAR08539 | O2 + phenylalanine + tetrahydrobiopterin => 4alpha-hydroxytetrahydrobiopterin + tyrosine | cytosol | 1.14.16.1 | PAH | - Closed in the default model.
MAR06826 | 3,3-diiodo-L-thyronine + iodide + NADP+ => NADPH + triiodothyronine | cytosol | 1.97.1.10, 1.97.1.11 | DIO3 or DIO2 or DIO1 | - Closed in the default model.
MAR06854 | iodide + NADP+ + triiodothyronine <=> NADPH + thyroxine | cytosol | 1.97.1.10 | DIO2 or DIO1 | -
MAR06829 | 3,3-diiodo-L-thyronine + PAPS => 3,3-diiodo-L-thyronine-4-O-sulfate + H+ + PAP | cytosol | 2.8.2.- | NDST1 or UST or CHST10 or CHST8 or SULT4A1 or CHST5 or HS6ST1 or NDST4 or CHST4 or CHST7 or HS2ST1 or CHST9 or GAL3ST2 or NDST3 or NDST2 or HS6ST2 or SULT1B1 or CHST2 or GAL3ST3 or CHST6 or HS6ST3 or GAL3ST4 or SULT1C4 or SULT1C2 | 10199779, 9463486, 8767510, 11397879, 12039030
MAR06831 | 3,3-diiodo-L-thyronine-4-O-sulfate + H2O => 3,3-diiodo-L-thyronine + H+ + sulfate | cytosol | 3.1.6.2 | STS | 8767510, 2765556, 7263841, 11861502, 3988241
MAR06834 | 3,3-diiodo-L-thyronine + iodide + NADP+ => NADPH + reverse triiodthyronine | cytosol | 1.97.1.10 | DIO2 or DIO1 | - Closed in the default model.
MAR06838 | PAPS + reverse triiodthyronine => 3,5,3-triiodothyronine-4-sulfate + H+ + PAP | cytosol | 2.8.2.- | SULT1B1 or SULT1C2 | 10199779, 9463486, 8767510, 11397879, 12039030
MAR06839 | 3,5,3-triiodothyronine-4-sulfate + H2O => H+ + reverse triiodthyronine + sulfate | cytosol | 3.1.6.2 | STS | 3988241, 8767510, 2765556, 7263841, 11861502
MAR06844 | 3,5-diiodo-L-thyronine + PAPS => 3,5-diiodo-L-thyronine-4-O-sulfate + H+ + PAP | cytosol | 2.8.2.- | SULT1B1 or SULT1C2 | 10199779, 9463486, 8767510, 11397879, 12039030
MAR06845 | 3,5-diiodo-L-thyronine-4-O-sulfate + H2O => 3,5-diiodo-L-thyronine + H+ + sulfate | cytosol | 3.1.6.2 | STS | 3988241, 8767510, 2765556, 7263841, 11861502
MAR06850 | 3-monoiodo-L-thyronine + PAPS => 3-monoiodo-L-thyronine-4-O-sulfate + H+ + PAP | cytosol | 2.8.2.- | SULT1B1 or SULT1C2 | 10199779, 9463486, 8767510, 11397879, 12039030
MAR06851 | 3-monoiodo-L-thyronine-4-O-sulfate + H2O => 3-monoiodo-L-thyronine + H+ + sulfate | cytosol | 3.1.6.2 | STS | 3988241, 8767510, 2765556, 7263841, 11861502

Subsystem: Phenylalanine, tyrosine and tryptophan biosynthesis